Sphingomonas_sp__Leaf357_SEED_model (roschlec/phdproject): Ether lipid metabolism
Organism: Sphingomonas sp. Leaf357
3 reactions and 2 genes.
The model file names no subsystems; reactions are grouped by the subsystem or pathway that their identifiers have in BiGG, VMH, KEGG or MetaCyc, so a group may be only a fragment of its pathway.

- CMP + 2 H+ + Plasmenylethanolamine ⇌ CDPethanolamine + 1-Alkenyl-2-acylglycerol in the cytosol_0. rxn07261 (EC 2.7.8.1), encoded by fig|1736350.4.peg.2854.
- CDPethanolamine + 1-Alkyl-2-acylglycerol ⇌ CMP + 2 H+ + 1-Alkyl-2-acylglycerophosphoethanolamine in the cytosol_0. CDPethanolamine 1 alkyl 2 acylglycerol ethanolaminephosphotransferase (EC 2.7.8.1), encoded by fig|1736350.4.peg.2854.
- Acetyl-CoA + 1-Alkyl-sn-glycero-3-phosphate ⇌ CoA + 2-Acetyl-1-alkyl-sn-glycero-3-phosphate in the cytosol_0. Acetyl-CoA:1-alkyl-sn-glycero-3-phosphate 2-O-acetyltransferase (EC 2.3.1.105), encoded by fig|1736350.4.peg.2252.

Genes: fig|1736350.4.peg.2854, fig|1736350.4.peg.2252